One subsystem of AGORA2 Helicobacter pylori GAM239Bi, a genome-scale metabolic model of Helicobacter pylori GAM239Bi, version 2.01: 9 reactions and 9 genes.
Reactions are grouped by the subsystem they have in other AGORA2 strains.

1. L-alanine dehydrogenase, EC 1.4.1.1
   L-alanine + H2O + NAD+ -> H+ + NADH + Ammonium + Pyruvate  (cytoplasm)
   Genes: 1159034.3.288.peg

2. Alanine Racemase, EC 5.1.1.1
   L-alanine <-> D-alanine  (cytoplasm)
   Genes: 1159034.3.1092.peg
   Rhea 20252; KEGG R00401; MetaNetX MNXR95693

3. D-alanine--D-alanine ligase (EC 6.3.2.4)
   2 D-alanine + ATP -> ADP + D-Alanyl-D-alanine + H+ + phosphate  (cytoplasm)
   MetaNetX MNXR614

4. D-Amino acid dehydrogenase, EC 1.4.99.1
   D-alanine + FAD + H2O -> FADH2 + Ammonium + Pyruvate  (cytoplasm)
   Genes: HMPREF1406_RS04875
   MetaNetX MNXR82105

5. Argininosuccinate Lyase, EC 4.3.2.1
   N(omega)-(L-Arginino)succinate <-> L-arginine + Fumarate  (cytoplasm)
   Genes: 1159034.3.1079_25.peg
   Rhea 24023; KEGG R01086; MetaNetX MNXR95948

6. L Aspartate ammonia ligase ADP forming, irreversible
   L-aspartate + ATP + Ammonium -> ADP + L-asparagine + H+ + phosphate  (cytoplasm)
   Genes: WP_001942927.1

7. L-Asparagine Amidohydrolase / Cyanoamino Acid Metabolism / Nitrogen Metabolism Ec:3.5.1.1 Ec:3.5.1.38
   L-asparagine + H2O -> L-aspartate + Ammonium  (cytoplasm)
   Genes: 1159034.3.800_15.peg
   MetaNetX MNXR81754

8. L-aspartase, EC 4.3.1.1
   L-aspartate -> Fumarate + Ammonium  (cytoplasm)
   Genes: WP_001217501.1 or HMPREF1406_RS03330
   Rhea 16604; KEGG R00490; MetaNetX MNXR96099

9. Aspartate Transaminase, EC 2.6.1.1
   2-Oxoglutarate + L-aspartate <-> L-glutamate + Oxaloacetate  (cytoplasm)
   Genes: 1159034.3.259.peg
   Rhea 21827; KEGG R00355; MetaNetX MNXR96079

Genes: 1159034.3.288.peg, 1159034.3.1092.peg, 1159034.3.1079_25.peg, WP_001942927.1, WP_001217501.1, HMPREF1406_RS03330, 1159034.3.259.peg, HMPREF1406_RS04875, 1159034.3.800_15.peg

Subsystem: Alanine and aspartate metabolism